KBase model GCF_001558255.1: genome-scale metabolic model of Grimontia hollisae

The model has 1267 reactions, 1111 metabolites and 822 genes. Metabolites by compartment: cytosol 993, extracellular space 118.
The model file names no subsystems; reactions are grouped by the subsystem or pathway that their identifiers have in BiGG, VMH, KEGG or MetaCyc, so a group may be only a fragment of its pathway.

Subsystems (reactions, genes):
- Reactions with no subsystem: 210, 183
- Exchange and demand reactions: 120, 0
- Glycerophospholipid metabolism: 105, 19
- Transport: 71, 69
- Purine metabolism: 63, 52
- Pyrimidine metabolism: 60, 39
- Transport, Inner Membrane: 39, 64
- Porphyrin and chlorophyll metabolism: 26, 18
- Glycine, serine and threonine metabolism: 25, 31
- Fatty acid biosynthesis: 22, 19
- Arginine and proline metabolism: 21, 18
- Glycolysis / Gluconeogenesis: 20, 26
- Cysteine and methionine metabolism: 18, 15
- Fatty acid elongation: 18, 5
- Ubiquinone and other terpenoid-quinone biosynthesis: 18, 16
- Phenylalanine, tyrosine and tryptophan biosynthesis: 18, 16
- Lipopolysaccharide biosynthesis: 18, 14
- Alanine, aspartate and glutamate metabolism: 16, 22
- Pentose phosphate pathway: 16, 16
- Folate biosynthesis: 13, 13
- Oxidative Phosphorylation: 13, 27
- Histidine metabolism: 13, 11
- Terpenoid backbone biosynthesis: 13, 9
- Nicotinate and nicotinamide metabolism: 13, 17
- Pantothenate and CoA biosynthesis: 12, 10
- Propanoate metabolism: 12, 13
- Glyoxylate and dicarboxylate metabolism: 12, 11
- Citrate cycle (TCA cycle): 11, 10
- Amino sugar and nucleotide sugar metabolism: 10, 14
- Lysine biosynthesis: 10, 7
- Pyruvate metabolism: 10, 14
- Lipopolysaccharide Biosynthesis / Recycling: 10, 0
- Vitamin B6 metabolism: 9, 9
- Riboflavin metabolism: 9, 7
- Valine, leucine and isoleucine biosynthesis: 9, 7
- Peptidoglycan biosynthesis: 7, 4
- Fructose and mannose metabolism: 7, 8
- One carbon pool by folate: 7, 5
- Inorganic Ion Transport and Metabolism: 7, 16
- Valine, leucine and isoleucine degradation: 7, 6
- Streptomycin biosynthesis: 6, 8
- Fatty Acid Degradation: 6, 7
- Phenylalanine metabolism: 6, 7
- Glutathione metabolism: 5, 12
- Cofactor and Prosthetic Group Biosynthesis: 5, 4
- Pentose and glucuronate interconversions: 5, 5
- Thiamine metabolism: 5, 4
- beta-Alanine metabolism: 4, 3
- Carbon fixation in photosynthetic organisms: 4, 8
- Galactose metabolism: 4, 8
- Methane metabolism: 3, 6
- Glycerolipid metabolism: 3, 6
- Sulfur metabolism: 3, 2
- Lysine degradation: 3, 3
- Nitrogen metabolism: 3, 2
- Biotin metabolism: 3, 4
- Transport, extracellular: 3, 3
- D-Glutamine and D-glutamate metabolism: 3, 2
- Cysteine Metabolism: 2, 5
- glycerol-3-phosphate to cytochrome bo oxidase electron transfer: 2, 3
- Taurine and hypotaurine metabolism: 2, 3
- Inositol phosphate metabolism: 2, 2
- Transport, Outer Membrane Porin: 2, 2
- superpathway of chorismate metabolism: 2, 1
- Alternate Carbon Metabolism: 2, 2
- Citric Acid Cycle: 2, 8
- Lipid A-core biosynthesis (E. coli K-12): 2, 3
- adenosylcobalamin biosynthesis II (aerobic): 2, 1
- D-Alanine metabolism: 2, 1
- aerobic respiration I (cytochrome c): 2, 10
- long-chain fatty acid activation: 2, 6
- Valine, leucine, and isoleucine metabolism: 2, 2
- Biosynthesis of siderophore group nonribosomal peptides: 1, 1
- Starch and sucrose metabolism: 1, 2
- superpathway of (Kdo)2-lipid A biosynthesis: 1, 1
- (aminomethyl)phosphonate degradation: 1, 1
- Transport, Vacuolar: 1, 0
- Purine and Pyrimidine Biosynthesis: 1, 1
- Cyanoamino acid metabolism: 1, 1
- glycerol degradation I: 1, 1
- catechol degradation to beta-ketoadipate: 1, 1
- Teichoic acid biosynthesis: 1, 1
- superpathway of phospholipid biosynthesis I (bacteria): 1, 3
- Peptidoglycan Metabolism: 1, 1
- Tyrosine metabolism: 1, 1
- Transport, periplasmatic: 1, 1
- Lipoic acid metabolism: 1, 1
- superoxide radicals degradation: 1, 1
- rubber biosynthesis: 1, 1
- Tryptophan metabolism: 1, 1
- Alanine and Aspartate Metabolism: 1, 1
- Lipids: 1, 2
- heterolactic fermentation: 1, 1
- ATP biosynthesis: 1, 6
- Carbohydrates and related molecules: 1, 1
- Butanoate metabolism: 1, 7
- acetoin degradation: 1, 2
- ophiobolin F biosynthesis: 1, 1
- Synthesis and degradation of ketone bodies: 1, 1
- enterobacterial common antigen biosynthesis: 1, 1
- Quinone Biosynthesis: 1, 1
- L-methionine salvage from L-homocysteine: 1, 1
- pyruvate fermentation to hexanol (engineered): 1, 2
- Methionine and cysteine metabolism: 1, 1
- Carbon fixation pathways in prokaryotes: 1, 8
- superpathway of cytosolic glycolysis (plants), pyruvate dehydrogenase and TCA cycle: 1, 2
- Channel-type facilitator: 1, 5
- Nucleotide Metabolism: 1, 1
- Aminobenzoate degradation: 1, 4
- superpathway of histidine, purine, and pyrimidine biosynthesis: 1, 1
- Respiration: 1, 1
- sedoheptulose bisphosphate bypass: 1, 1
- Benzoate degradation: 1, 1
- pentose phosphate pathway (oxidative branch) I: 1, 1
- beta-alanine biosynthesis II: 1, 1
- Fatty acid activation: 1, 6
- L-leucine degradation I: 1, 0
- Fatty acid synthesis: 1, 0
- L-lysine biosynthesis I: 1, 0

Biomass reaction GramNegativeBiomass auto biomass: 35.5403 H2O + 40.1102 ATP + 0.00309647 NAD + 0.00309647 NADP + 0.00309647 CoA + 0.00309647 FAD + 0.00309647 Pyridoxal phosphate + 0.00309647 S-Adenosyl-L-methionine + 0.219088 L-Glutamate + 0.00309647 Heme + 0.00309647 Mn2+ + 0.50987 Glycine + 0.00309647 Zn2+ + 0.427934 L-Alanine + 0.135407 GTP + 0.285438 L-Lysine + 0.200831 L-Aspartate + 0.00309647 GSH + 0.00309647 Sulfate + 0.246697 L-Arginine + 0.0841036 CTP + 0.219088 L-Glutamine + 0.179456 L-Serine + 0.00309647 TPP + 0.00309647 Cu2+ + 0.127801 L-Methionine + 0.0908319 UTP + 0.00309647 Ca2+ + 0.0472019 L-Tryptophan + 0.154519 L-Phenylalanine + 0.120677 L-Tyrosine + 0.0761465 L-Cysteine + 0.00309647 Tetrahydrofolate + 0.00309647 Cl- + 0.375389 L-Leucine + 0.016181 dATP + 0.00309647 Putrescine + 0.0792636 L-Histidine + 0.184355 L-Proline + 0.200831 L-Asparagine + 0.00309647 Co2+ + 0.352233 L-Valine + 0.211073 L-Threonine + 0.00309647 Calomide + 0.00309647 10-Formyltetrahydrofolate + 0.00309647 K+ + 0.00309647 Riboflavin + 0.0158605 dGTP + 0.00309647 Mg + 0.00309647 Spermidine + 0.241799 L-Isoleucine + 0.00309647 5-Methyltetrahydrofolate + 0.0158605 dCTP + 0.016181 TTP + 0.00309647 Siroheme + 0.0250106 Bactoprenyl diphosphate + 0.00309647 Fe2+ + 0.00309647 fe3 + 0.00309647 ACP + 0.00309647 2-Demethylmenaquinone 8 + 0.0250106 core oligosaccharide lipid A + 0.00309647 Menaquinone 8 + 0.010648 phosphatidylethanolamine dioctadecanoyl + 0.010648 Phosphatidylglycerol dioctadecanoyl + 0.00309647 Ubiquinone-8 + 0.0250106 Peptidoglycan polymer (n subunits) + 0.010648 Diisoheptadecanoylphosphatidylethanolamine + 0.010648 Dianteisoheptadecanoylphosphatidylethanolamine + 0.010648 Diisoheptadecanoylphosphatidylglycerol + 0.010648 Dianteisoheptadecanoylphosphatidylglycerol + 0.010648 Stearoylcardiolipin (B. subtilis) + 0.010648 Isoheptadecanoylcardiolipin (B. subtilis) + 0.010648 Anteisoheptadecanoylcardiolipin (B. subtilis) + Protein biosynthesis + DNA replication + RNA transcription => 40 ADP + 39.9969 Phosphate + 0.484601 PPi + 40 H+ + 0.00309647 Dimethylbenzimidazole + 0.00309647 Cobinamide + Biomass + 0.00309647 apo-ACP + 0.0250106 Peptidoglycan polymer (n-1 subunits)